AGORA 1.03 Enterococcus casseliflavus ATCC 12755: ROS detoxification
Organism: Enterococcus casseliflavus ATCC 12755
3 reactions and 4 genes.

- 2 proton + 2 superoxide => Hydrogen peroxide + O2 in the cytosol. Superoxide Dismutase (EC 1.15.1.1), encoded by g.3600.peg.1574.
- Hydrogen peroxide + Reduced thioredoxin => 2 Water + Oxidized thioredoxin in the cytosol. hydrogen peroxide reductase (thioredoxin) (EC 1.11.1.15, 1.11.1.16), encoded by g.3600.peg.2654 or g.3600.peg.2239.
- 2 Hydrogen peroxide => 2 Water + O2 in the cytosol. Hydrogen-Peroxide:Hydrogen-Peroxide Oxidoreductase Ec:1.11.1.6, encoded by g.3600.peg.13 or g.3600.peg.13.